SRR9205638.asm1 (Gibbons-Lab/2021_microbiome_course_data): Polyprenyl Metabolism
Organism: an organism or community that the file does not name
8 reactions and 4 genes.
The model file names no subsystems; reactions are grouped by the subsystem or pathway that their identifiers have in BiGG, VMH, KEGG or MetaCyc, so a group may be only a fragment of its pathway.

- 2-C-methyl-D-erythritol 2,4-cyclodiphosphate + 2 Reduced ferredoxin => 2 Oxidized ferredoxin + H2O + Hmbpp c in the cytosol. HMEDS, encoded by k141_34_126.
- 2 H+ + Hmbpp c + NADH => H2O + Isopentenyl diphosphate + NAD+ in the cytosol. HMEDR, encoded by k141_34_42.
- Farnesyl diphosphate + 7 Isopentenyl diphosphate => (E,E,E,E,E,E,E,Z,Z) Decaprenyl diphosphate + 7 Diphosphate in the cytosol. DCPDPS, no gene assigned.
- (E,E,E,E,E,E,E,Z,Z) Decaprenyl diphosphate + Isopentenyl diphosphate + H+ => Diphosphate + Undecaprenyl diphosphate in the cytosol. UDPDPS2, encoded by k141_64_16.
- Farnesyl diphosphate + 7 Isopentenyl diphosphate => All trans Decaprenyl diphosphate + 7 Diphosphate in the cytosol. Decaprenyl synthase (EC 2.5.1.91), encoded by k141_19_297 or k141_64_16.
- All trans Decaprenyl diphosphate + Isopentenyl diphosphate + H+ => Diphosphate + Undecaprenyl diphosphate in the cytosol. Undecaprenyl-diphosphate synthase, encoded by k141_64_16.
- Geranylgeranyl diphosphate + 7 Isopentenyl diphosphate + H+ => 7 Diphosphate + Undecaprenyl diphosphate in the cytosol. IPDPUDCT, encoded by k141_64_16.
- 2-C-methyl-D-erythritol 2,4-cyclodiphosphate + H+ => 1-hydroxy-2-methyl-2-(E)-butenyl 4-diphosphate + H2O in the cytosol. 2C-methyl-D-erythritol 2,4 cyclodiphosphate dehydratase, encoded by k141_34_126.